One subsystem of NP_bin_29_pep (JianfengLiu1/Biohydrogen_GEMs_iMeta), a genome-scale metabolic model of an organism or community that the file does not name: 7 reactions and 4 genes.
The model file names no subsystems; reactions are grouped by the subsystem or pathway that their identifiers have in BiGG, VMH, KEGG or MetaCyc, so a group may be only a fragment of its pathway.

1. DGTP:pyruvate 2-O-phosphotransferase, cytosol, EC 2.7.1.40
   DGDP + H+ + Phosphoenolpyruvate -> DGTP + Pyruvate  (cytosol)
   Genes: NP_bin_29_GM000776

2. Deoxyadenosine kinase, EC 2.7.1.145, 2.7.1.74, 2.7.1.76
   ATP + Deoxyadenosine -> ADP + DAMP + H+  (cytosol)

3. Deoxyguanosine kinase, EC 2.7.1.113, 2.7.1.145, 2.7.1.74
   ATP + Deoxyguanosine -> ADP + DGMP + H+  (cytosol)
   Genes: NP_bin_29_GM001313

4. GDPDPKE
   ATP + GTP + 6 H+ -> AMP + PppGpp  (cytosol)
   Genes: NP_bin_29_GM000771

5. GDTPR
   H2O + PppGpp -> 8 H+ + Phosphate + Guanosine 3',5'-bis(diphosphate)  (cytosol)
   Genes: NP_bin_29_GM000754

6. PPGPPDPE
   H2O + PppGpp -> GTP + 7 H+ + Diphosphate  (cytosol)
   Genes: NP_bin_29_GM000771

7. DATP:pyruvate O2-phosphotransferase Purine metabolism EC:2.7.1.40
   DADP + H+ + Phosphoenolpyruvate -> DATP + Pyruvate  (cytosol)
   Genes: NP_bin_29_GM000776

Genes: NP_bin_29_GM000776, NP_bin_29_GM001313, NP_bin_29_GM000771, NP_bin_29_GM000754

Subsystem: Purine metabolism